# Propanoate metabolism - Curtobacterium sp. 458
KEGG pathway curb00640
Organism: Curtobacterium sp. 458 (Prokaryotes > Bacteria > Actinomycetota > Curtobacterium)
Derived from the reference map by orthology, which does not show that the pathway is active here.
Only part of this genome's gene assignments is listed here.
Class: Metabolism > Carbohydrate metabolism

Reactions
  Propanoyl-CoA <=> Propenoyl-CoA. Propanoyl-CoA + Oxygen <=> Propenoyl-CoA + Hydrogen peroxide (R12356, EC 1.3.3.6). Catalysed by acyl-CoA oxidase: QPJ90_14140.
  Propanoyl phosphate <=> Propanoyl-CoA. Propanoyl-CoA + Orthophosphate <=> Propanoyl phosphate + CoA (R00921, EC 2.3.1.8). Catalysed by phosphate acetyltransferase: pta (QPJ90_10920).
  Enzyme N6-(dihydrolipoyl)lysine => Enzyme N6-(lipoyl)lysine. Enzyme N6-(dihydrolipoyl)lysine + NAD+ <=> Enzyme N6-(lipoyl)lysine + NADH + H+ (R07618, EC 1.8.1.4). Catalysed by dihydrolipoyl dehydrogenase: lpdA (QPJ90_14645).
  beta-Alanine <=> 3-Oxopropanoate. beta-Alanine + 2-Oxoglutarate <=> 3-Oxopropanoate + L-Glutamate (R00908, EC 2.6.1.19). Catalysed by 4-aminobutyrate aminotransferase / (S)-3-amino-2-methylpropionate transaminase / 5-aminovalerate transaminase: gabT (QPJ90_04880).
  Succinate <=> Succinyl-CoA. ATP + Succinate + CoA <=> ADP + Orthophosphate + Succinyl-CoA (R00405, EC 6.2.1.5). Catalysed by succinyl-CoA synthetase alpha subunit: sucD (QPJ90_06630); succinyl-CoA synthetase beta subunit: sucC (QPJ90_06625).
